Streptomycin biosynthesis in Pseudomonas aeruginosa
Subsystem of Pseudomonas_aeruginosa_BLD15_1_SEED_model (liaochen1988/Source_code_for_Pseudomonas_Metabolomics_Paper), a genome-scale metabolic model of Pseudomonas aeruginosa. It holds 6 reactions and 7 genes.
The model file names no subsystems; reactions are grouped by the subsystem or pathway that their identifiers have in BiGG, VMH, KEGG or MetaCyc, so a group may be only a fragment of its pathway.

1. dTTP:alpha-D-glucose-1-phosphate thymidylyltransferase (rxn01675_c0), EC 2.7.7.24
   Glucose-1-phosphate + TTP ⇌ PPi + dTDPglucose  (cytosol_0)
   Genes: fig|287.6641.peg.6167

2. dTDPglucose 4,6-hydro-lyase (rxn01997_c0), EC 4.2.1.46
   dTDPglucose → H2O + dTDP-4-oxo-6-deoxy-D-glucose  (cytosol_0)
   Genes: fig|287.6641.peg.6165

3. dTDP-4-dehydro-6-deoxy-D-glucose 3,5-epimerase (rxn02000_c0), EC 5.1.3.13
   dTDP-4-oxo-6-deoxy-D-glucose ⇌ dTDP-4-oxo-L-rhamnose  (cytosol_0)
   Genes: fig|287.6641.peg.6168

4. dTDP-6-deoxy-L-mannose:NADP+ 4-oxidoreductase (rxn02003_c0), EC 1.1.1.133
   NADP + dTDP-rhamnose ⇌ NADPH + H+ + dTDP-4-oxo-L-rhamnose  (cytosol_0)
   Genes: (fig|287.6641.peg.6166 or fig|287.6641.peg.964) or (fig|287.6641.peg.964 or fig|287.6641.peg.6166)

5. 1D myo Inositol 3 phosphate phosphohydrolase (rxn00883_c0), EC 3.1.3.25
   H2O + Inositol 3-phosphate → Phosphate + L-Inositol  (cytosol_0)
   Genes: fig|287.6641.peg.1233

6. ATP:D-glucose 6-phosphotransferase (rxn00216_c0), EC 2.7.1.1, 2.7.1.2
   ATP + D-Glucose ⇌ ADP + H+ + D-glucose-6-phosphate  (cytosol_0)
   Genes: fig|287.6641.peg.1922